2-methyl-branched fatty acid beta-oxidation in an organism or community that the file does not name
Subsystem of B_producta (DriesClose/Validation-PaRMMoSaHN), a genome-scale metabolic model of an organism or community that the file does not name. It holds 65 reactions and 8 genes.

- CoA + 3-Oxoadipyl-CoA => Acetyl-CoA + Succinyl-CoA in the cytosol. Succinyl-CoA:acetyl-CoA C-acyltransferase (EC 2.3.1.9, 2.3.1.16), encoded by OCPOBL_18985. KEGG R00829; MetaNetX MNXR94967.
- Acetyl-CoA + Propionyl-CoA <=> CoA + 2-Methylacetoacetyl-CoA in the cytosol. acetyl-CoA:propanoyl-CoA 2-C-acetyltransferase (EC 2.3.1.9, 2.3.1.16), encoded by OCPOBL_18985. KEGG R00927; MetaNetX MNXR95195.
- NAD + 2-methyl-3-hydroxy-butyryl-CoA <=> H+ + NADH + 2-Methylacetoacetyl-CoA in the cytosol. (2S,3S)-3-hydroxy-2-methylbutanoyl-CoA:NAD+ oxidoreductase (EC 1.1.1.178), no gene assigned. KEGG R04203; MetaNetX MNXR100550.
- NAD + 3-Hydroxy-2-methyl-butyryl-CoA <=> 2 H+ + NADH + 2-Methylacetoacetyl-CoA in the cytosol. 3-hydroxy-2-methylbutyryl-CoA-dehydrogenase (EC 1.1.1.178), no gene assigned.
- Acetyl-CoA + Butyryl-CoA <=> CoA + 3-Oxohexanoyl-CoA in the cytosol. butanoyl-CoA:acetyl-CoA C-butanoyltransferase (EC 2.3.1.9, 2.3.1.16), encoded by OCPOBL_18985. KEGG R01177; MetaNetX MNXR95196.
- NAD + (S)-Hydroxyhexanoyl-CoA <=> H+ + NADH + 3-Oxohexanoyl-CoA in the cytosol. (S)-Hydroxyhexanoyl-CoA:NAD+ oxidoreductase (EC 1.1.1.35), encoded by OCPOBL_18975. KEGG R04748; MetaNetX MNXR100543.
- Acetyl-CoA + Octanoyl-CoA <=> CoA + 3-Oxodecanoyl-CoA in the cytosol. Octanoyl-CoA:acetyl-CoA C-acyltransferase (EC 2.3.1.9, 2.3.1.16), encoded by OCPOBL_18985. KEGG R03778; MetaNetX MNXR95198.
- NAD + (S)-Hydroxydecanoyl-CoA <=> H+ + NADH + 3-Oxodecanoyl-CoA in the cytosol. (S)-Hydroxydecanoyl-CoA:NAD+ oxidoreductase (EC 1.1.1.35), encoded by OCPOBL_18975. KEGG R04743; MetaNetX MNXR100545.
- Acetyl-CoA + Myristoyl-CoA <=> CoA + 3-Oxopalmitoyl-CoA in the cytosol. myristoyl-CoA:acetylCoA C-myristoyltransferase (EC 2.3.1.9, 2.3.1.16), encoded by OCPOBL_18985. KEGG R03991; MetaNetX MNXR95203.
- NAD + (S)-3-Hydroxyhexadecanoyl-CoA <=> H+ + NADH + 3-Oxopalmitoyl-CoA in the cytosol. (S)-3-Hydroxyhexadecanoyl-CoA:NAD+ oxidoreductase (EC 1.1.1.35), encoded by OCPOBL_18975. KEGG R04737; MetaNetX MNXR100548.
- Acetyl-CoA + Decanoyl-CoA <=> CoA + 3-Oxododecanoyl-CoA in the cytosol. Decanoyl-CoA:acetyl-CoA C-acyltransferase (EC 2.3.1.9, 2.3.1.16), encoded by OCPOBL_18985. KEGG R04742; MetaNetX MNXR95200.
- NAD + (S)-3-Hydroxydodecanoyl-CoA <=> H+ + NADH + 3-Oxododecanoyl-CoA in the cytosol. (S)-3-Hydroxydodecanoyl-CoA:NAD+ oxidoreductase (EC 1.1.1.35), encoded by OCPOBL_18975. KEGG R04741; MetaNetX MNXR100546.
- Acetyl-CoA + Hexanoyl-CoA <=> CoA + 3-Oxooctanoyl-CoA in the cytosol. Hexanoyl-CoA:acetyl-CoA C-acyltransferase (EC 2.3.1.9, 2.3.1.16), encoded by OCPOBL_18985. KEGG R04747; MetaNetX MNXR109092.
- NAD + (S)-Hydroxyoctanoyl-CoA <=> H+ + NADH + 3-Oxooctanoyl-CoA in the cytosol. (S)-Hydroxyoctanoyl-CoA:NAD+ oxidoreductase (EC 1.1.1.35), encoded by OCPOBL_18975. KEGG R04745; MetaNetX MNXR100544.
- CoA + Benzoyl acetyl-CoA <=> H+ + Acetyl-CoA + Benzoyl-CoA in the cytosol. rxn03796 (EC 2.3.1.9, 2.3.1.16), encoded by OCPOBL_18985. KEGG R05506; MetaNetX MNXR109642.
- Acetyl-CoA + Acyl-CoA <=> CoA + 3-Oxoacyl-CoA in the cytosol. Acyl-CoA:acetyl-CoA C-acyltransferase (EC 2.3.1.9, 2.3.1.16), encoded by OCPOBL_18985. KEGG R00391; MetaNetX MNXR100928.
- NAD + (S)-3-Hydroxyacyl-CoA <=> H+ + NADH + 3-Oxoacyl-CoA in the cytosol. (3S)-3-Hydroxyacyl-CoA:NAD+ oxidoreductase (EC 1.1.1.35), encoded by OCPOBL_18975. KEGG R01778; MetaNetX MNXR100551.
- Acetyl-CoA + Lauroyl-CoA <=> CoA + 3-Oxotetradecanoyl-CoA in the cytosol. Lauroyl-CoA:acetyl-CoA C-acyltransferase (EC 2.3.1.9, 2.3.1.16), encoded by OCPOBL_18985. KEGG R03858; MetaNetX MNXR95201.
- H+ + NADH + 3-Oxotetradecanoyl-CoA => NAD + (S)-3-Hydroxytetradecanoyl-CoA in the cytosol. (S)-3-Hydroxytetradecanoyl-CoA:NAD+ oxidoreductase (EC 1.1.1.35), encoded by OCPOBL_18975. KEGG R04739; MetaNetX MNXR100547.
- (S)-3-Hydroxytetradecanoyl-CoA <=> H2O + (2E)-Tetradecenoyl-CoA in the cytosol. (S)-3-Hydroxytetradecanoyl-CoA hydro-lyase (EC 4.2.1.74), encoded by OCPOBL_18980. KEGG R04740; MetaNetX MNXR97891.
- Acetyl-CoA + OPC6-CoA <=> CoA + 3-Oxo-OPC8-CoA in the cytosol. rxn07681 (EC 2.3.1.9, 2.3.1.16), encoded by OCPOBL_18985. KEGG R07891; MetaNetX MNXR111474.
- NAD + 3-Hydroxy-OPC8-CoA <=> H+ + NADH + 3-Oxo-OPC8-CoA in the cytosol. rxn07680 (EC 1.1.1.35), encoded by OCPOBL_18975. KEGG R07890; MetaNetX MNXR111473.
- Acetyl-CoA + OPC4-CoA <=> CoA + 3-Oxo-OPC6-CoA in the cytosol. rxn07685 (EC 2.3.1.9, 2.3.1.16), encoded by OCPOBL_18985. KEGG R07895; MetaNetX MNXR111478.
- NAD + 3-Hydroxy-OPC6-CoA <=> H+ + NADH + 3-Oxo-OPC6-CoA in the cytosol. rxn07684 (EC 1.1.1.35), encoded by OCPOBL_18975. KEGG R07894; MetaNetX MNXR111477.
- Acetyl-CoA + (+)-7-Isojasmonic acid CoA <=> CoA + 3-Oxo-OPC4-CoA in the cytosol. rxn07689 (EC 2.3.1.9, 2.3.1.16), encoded by OCPOBL_18985. KEGG R07899; MetaNetX MNXR111482.
- NAD + 3-Hydroxy-OPC4-CoA <=> H+ + NADH + 3-Oxo-OPC4-CoA in the cytosol. rxn07688 (EC 1.1.1.35), encoded by OCPOBL_18975. KEGG R07898; MetaNetX MNXR111481.
- Acetyl-CoA + (4Z,7Z,10Z,13Z,16Z,19Z)-Docosahexaenoyl-CoA <=> CoA + (6Z,9Z,12Z,15Z,18Z,21Z)-3-Oxotetracosahexa-6,9,12,15,18,21-enoyl-CoA in the cytosol. rxn07727 (EC 2.3.1.9, 2.3.1.16), encoded by OCPOBL_18985. KEGG R07937; MetaNetX MNXR111520.
- Acetyl-CoA + (4Z,7Z,10Z,13Z,16Z)-Docosapentaenoyl-CoA <=> CoA + (6Z,9Z,12Z,15Z,18Z)-3-Oxotetracosapenta-6,9,12,15,18-enoyl-CoA in the cytosol. rxn07743 (EC 2.3.1.9, 2.3.1.16), encoded by OCPOBL_18985. KEGG R07953; MetaNetX MNXR111536.
- CoA + 7-Methyl-3-oxo-6-octenoyl-CoA <=> Acetyl-CoA + 5-Methylhex-4-enoyl-CoA in the cytosol. 7-methyl-3-oxo-6-octenoyl-CoA:acetyl-CoA C-acyltransferase (EC 2.3.1.9, 2.3.1.16), encoded by OCPOBL_18985. KEGG R08091; MetaNetX MNXR111670.
- CoA + 5-Methyl-3-oxo-4-hexenoyl-CoA <=> H+ + Acetyl-CoA + Dimethylacryloyl-CoA in the cytosol. 3-methylcrotonyl-CoA:acetyl-CoA C-acyltransferase (EC 2.3.1.9, 2.3.1.16), encoded by OCPOBL_18985. KEGG R08095; MetaNetX MNXR111674.
- 3-Hydroxyisovaleryl-CoA <=> H2O + H+ + Dimethylacryloyl-CoA in the cytosol. 3-Hydroxyisopentyl-CoA hydro-lyase (EC 4.2.1.17), encoded by OCPOBL_18980. KEGG R04137; MetaNetX MNXR97882.
- ATP + CoA + Butyrate => PPi + H+ + AMP + Butyryl-CoA in the cytosol. Butanoate:CoA ligase (AMP-forming) (EC 6.2.1.2, 6.2.1.3), encoded by OCPOBL_06055 or OCPOBL_27065. KEGG R01176; MetaNetX MNXR106852.
- NAD + (S)-3-Hydroxybutyryl-CoA <=> H+ + NADH + Acetoacetyl-CoA in the cytosol. (S)-3-Hydroxybutanoyl-CoA:NAD+ oxidoreductase (EC 1.1.1.35), encoded by OCPOBL_18975. KEGG R01975; MetaNetX MNXR100541.
- 3-Hydroxypropanoyl-CoA <=> H2O + Acrylyl-CoA in the cytosol. 3-Hydroxypropionyl-CoA hydro-lyase (EC 4.2.1.116), encoded by OCPOBL_18980. KEGG R03045; MetaNetX MNXR100691.
- (S)-3-Hydroxydodecanoyl-CoA <=> H2O + (2E)-Dodecenoyl-CoA in the cytosol. (S)-3-Hydroxydodecanoyl-CoA hydro-lyase (EC 4.2.1.74), encoded by OCPOBL_18980. KEGG R04170; MetaNetX MNXR97890.
- 2-methyl-3-hydroxy-butyryl-CoA <=> H2O + Tiglyl-CoA in the cytosol. (2S,3S)-3-Hydroxy-2-methylbutanoyl-CoA hydro-liase (EC 4.2.1.17), encoded by OCPOBL_18980. KEGG R04204; MetaNetX MNXR97894.
- H+ + NADH + Tiglyl-CoA => NAD + 2-Methylbutyryl-CoA in the cytosol. 2-methyl-branched-chain-acyl-CoA:NAD+ 2-oxidoreductase (EC 1.3.8.5, 1.3.1.52), encoded by OCPOBL_18970.
- H2O + H+ + Tiglyl-CoA <=> 3-Hydroxy-2-methyl-butyryl-CoA in the cytosol. Enoyl-CoA-hydratase-1 (EC 4.2.1.17), encoded by OCPOBL_18980.
- H2O + Methacrylyl-CoA <=> (S)-3-Hydroxyisobutyryl-CoA in the cytosol. (S)-3-Hydroxyisobutyryl-CoA hydro-lyase (EC 4.2.1.17), encoded by OCPOBL_18980. MetaNetX MNXR97885.
- (S)-3-Hydroxyhexadecanoyl-CoA <=> H2O + (2E)-Hexadecenoyl-CoA in the cytosol. (S)-3-Hydroxyhexadecanoyl-CoA hydro-lyase (EC 4.2.1.74), encoded by OCPOBL_18980. KEGG R04738; MetaNetX MNXR97892.
- (S)-Hydroxydecanoyl-CoA <=> H2O + (2E)-Decenoyl-CoA in the cytosol. (S)-Hydroxydecanoyl-CoA hydro-lyase (EC 4.2.1.74), encoded by OCPOBL_18980. KEGG R04744; MetaNetX MNXR97889.
- (S)-Hydroxyoctanoyl-CoA <=> H2O + (2E)-Octenoyl-CoA in the cytosol. (S)-Hydroxyoctanoyl-CoA hydro-lyase (EC 4.2.1.74), encoded by OCPOBL_18980. KEGG R04746; MetaNetX MNXR97888.
- (S)-Hydroxyhexanoyl-CoA <=> H2O + (2E)-Hexenoyl-CoA in the cytosol. (S)-Hydroxyhexanoyl-CoA hydro-lyase (EC 4.2.1.74), encoded by OCPOBL_18980. KEGG R04749; MetaNetX MNXR97886.
- H+ + FAD + Hexanoyl-CoA <=> FADH2 + (2E)-Hexenoyl-CoA in the cytosol. Hexanoyl-CoA:(acceptor) 2,3-oxidoreductase (EC 1.3.8.1), encoded by OCPOBL_18970. KEGG R04751; MetaNetX MNXR109093.
- NAD + 3alpha,7alpha,24-Trihydroxy-5beta-cholestanoyl-CoA <=> H+ + NADH + 3alpha,7alpha-Dihydroxy-5beta-24-oxocholestanoyl-CoA in the cytosol. 3alpha,7alpha,24-trihydroxy-5beta-cholestanoyl-CoA:NAD+ oxidoreductase (EC 1.1.1.35), encoded by OCPOBL_18975. KEGG R04810; MetaNetX MNXR109134.
- CoA + 3alpha,7alpha-Dihydroxy-5beta-24-oxocholestanoyl-CoA => Propionyl-CoA + Chenodeoxyglycocholoyl-CoA in the cytosol. acetyl-CoA C-acyltransferase, putative / 3-ketoacyl-CoA thiolase, putative (EC 2.3.1.9, 2.3.1.16), encoded by OCPOBL_18985.
- NAD + 3alpha,7alpha,12alpha,24-Tetrahydroxy-5beta-cholestanoyl-CoA <=> H+ + NADH + 3alpha,7alpha,12alpha-Trihydroxy-5beta-24-oxocholestanoyl-CoA in the cytosol. 3alpha,7alpha,12alpha,24-tetrahydroxy-5beta-cholestanoyl-CoA:NAD+ oxidoreductase (EC 1.1.1.35), encoded by OCPOBL_18975. KEGG R04812; MetaNetX MNXR109136.
- NAD + (24R,25R)-3alpha,7alpha,12alpha,24-Tetrahydroxy-5beta-cholestan-26- oyl-CoA <=> H+ + NADH + 3alpha,7alpha,12alpha-Trihydroxy-5beta-24-oxocholestanoyl-CoA in the cytosol. 3alpha,7alpha,12alpha,24-tetrahydroxy-5beta-cholestanoyl-CoA:NAD+ oxidoreductase (EC 1.1.1.35), encoded by OCPOBL_18975.
- NAD + (Hydroxymethylphenyl)succinyl-CoA <=> H+ + NADH + Benzoylsuccinyl-CoA in the cytosol. (3S)-3-Hydroxyacyl-CoA:NAD+ oxidoreductase (EC 1.1.1.35), encoded by OCPOBL_18975. KEGG R05575; MetaNetX MNXR109693.
- H2O + cis-2-Methyl-5-isopropylhexa-2,5-dienoyl-CoA <=> 3-Hydroxy-2,6-dimethyl-5-methylene-heptanoyl-CoA in the cytosol. cis-2-Methyl-5-isopropylhexa-2,5-dienoyl-CoA hydro-lyase (EC 4.2.1.17), encoded by OCPOBL_18980. KEGG R06411; MetaNetX MNXR110228.
- H2O + trans-2-Methyl-5-isopropylhexa-2,5-dienoyl-CoA <=> 3-Hydroxy-2,6-dimethyl-5-methylene-heptanoyl-CoA in the cytosol. trans-2-Methyl-5-isopropylhexa-2,5-dienoyl-CoA hydro-lyase (EC 4.2.1.17), encoded by OCPOBL_18980. KEGG R06412; MetaNetX MNXR110229.
- H+ + NADH + 3-Oxoadipyl-CoA => NAD + (3S)-3-Hydroxyadipyl-CoA in the cytosol. (S)-3-hydroxyacyl-CoA:NAD+ oxidoreductase (EC 1.1.1.35), encoded by OCPOBL_18975. KEGG R06941; MetaNetX MNXR100555.
- H2O + 5-Carboxy-2-pentenoyl-CoA <=> H+ + (3S)-3-Hydroxyadipyl-CoA in the cytosol. (3S)-3-hydroxyacyl-CoA hydro-lyase (EC 4.2.1.17), encoded by OCPOBL_18980. MetaNetX MNXR110666.
- (S)-3-Hydroxyacyl-CoA <=> H2O + trans-2-Enoyl-CoA in the cytosol. (3S)-3-Hydroxyacyl-CoA hydro-lyase (EC 4.2.1.74), encoded by OCPOBL_18980. KEGG R02685; MetaNetX MNXR107667.
- (R)-3-Hydroxyacyl-CoA <=> H2O + cis-2,3-Dehydroacyl-CoA in the cytosol. (3R)-3-Hydroxyacyl-CoA hydro-lyase (EC 4.2.1.17), encoded by OCPOBL_18980. KEGG R03224; MetaNetX MNXR108030.
- 3-Hydroxy-OPC8-CoA <=> H2O + trans-2-Enoyl-OPC8-CoA in the cytosol. rxn07679 (EC 4.2.1.74), encoded by OCPOBL_18980. KEGG R07889; MetaNetX MNXR111472.
- 3-Hydroxy-OPC6-CoA <=> H2O + trans-2-Enoyl-OPC6-CoA in the cytosol. rxn07683 (EC 4.2.1.74), encoded by OCPOBL_18980. KEGG R07893; MetaNetX MNXR111476.
- 3-Hydroxy-OPC4-CoA <=> H2O + trans-2-Enoyl-OPC4-CoA in the cytosol. rxn07687 (EC 4.2.1.74), encoded by OCPOBL_18980. KEGG R07897; MetaNetX MNXR111480.
- H2O + (2E)-5-Methylhexa-2,4-dienoyl-CoA <=> 3-Hydroxy-5-methylhex-4-enoyl-CoA in the cytosol. 3-hydroxy-5-methylhex-4-enoyl-CoA hydro-lyase (EC 4.2.1.17), encoded by OCPOBL_18980. KEGG R08093; MetaNetX MNXR111672.
- NAD + 3-Hydroxy-5-methylhex-4-enoyl-CoA <=> H+ + NADH + 5-Methyl-3-oxo-4-hexenoyl-CoA in the cytosol. 3-hydroxy-5-methylhex-4-enoyl-CoA:NAD+ oxidoreductase (EC 1.1.1.35), encoded by OCPOBL_18975. KEGG R08094; MetaNetX MNXR111673.
- (S)-3-Hydroxyoctadecanoyl-CoA <=> H2O + (2E)-Octadecenoyl-CoA in the cytosol. 3-hydroxyacyl-CoA dehydratase (3-hydroxyoctadecanoyl-CoA) (EC 4.2.1.17), encoded by OCPOBL_18980.
- NAD + (S)-3-Hydroxyoctadecanoyl-CoA => H+ + NADH + 3-Oxostearoyl-CoA in the cytosol. 3-hydroxyacyl-CoA dehydrogenase (3-oxooctadecanoyl-CoA) (EC 1.1.1.35), encoded by OCPOBL_18975.
- CoA + 3-Oxostearoyl-CoA => H+ + Acetyl-CoA + Palmitoyl-CoA in the cytosol. 3-ketoacyl-CoA thiolase (EC 2.3.1.9, 2.3.1.16), encoded by OCPOBL_18985.
- H2O + H+ + Methacrylyl-CoA <=> 3-Hydroxyisobutyryl-CoA in the cytosol. Enoyl-CoA hydratase (EC 4.2.1.17), encoded by OCPOBL_18980.
- NAD + (2R)-3-hydroxy-2-methylpropanoate <=> H+ + NADH + (2S)-2-methyl-3-oxopropanoate in the cytosol. 3-Hydroxy-2-methylpropanoate:NAD+ oxidoreductase (EC 1.1.1.35), encoded by OCPOBL_06065 or OCPOBL_13295 or OCPOBL_18975.